A KEGG organism pathway
Organism: Novosphingobium aromaticivorans (Prokaryotes > Bacteria > Alphaproteobacteria > Novosphingobium) (part 3 of 3)
Derived from the reference map by orthology, which does not show that the pathway is active here.

Further reactions
ADP <=> ATP. ATP + NDP <=> ADP + Nucleoside triphosphate (R00331, EC 2.7.4.6). Catalysed by nucleoside-diphosphate kinase: Saro_0894.
L-Glutamate 5-semialdehyde <=> L-Glutamyl 5-phosphate. L-Glutamate 5-semialdehyde + Orthophosphate + NADP+ <=> L-Glutamyl 5-phosphate + NADPH + H+ (R03313, EC 1.2.1.41). Catalysed by glutamate-5-semialdehyde dehydrogenase: Saro_0060.
N-Acetyl-L-glutamate 5-semialdehyde <=> N-Acetyl-L-glutamate 5-phosphate. N-Acetyl-L-glutamate 5-semialdehyde + Orthophosphate + NADP+ <=> N-Acetyl-L-glutamate 5-phosphate + NADPH + H+ (R03443, EC 1.2.1.38). Catalysed by N-acetyl-gamma-glutamyl-phosphate reductase: Saro_1114.
L-Ornithine <=> Putrescine. L-Ornithine <=> Putrescine + CO2 (R00670, EC 4.1.1.17). Catalysed by ornithine decarboxylase: Saro_1794.
sn-Glycerol 3-phosphate <=> Glycerone phosphate. sn-Glycerol 3-phosphate + NAD+ <=> Glycerone phosphate + NADH + H+ (R00842, EC 1.1.1.94). Catalysed by glycerol-3-phosphate dehydrogenase (NAD(P)+): Saro_2784.
sn-Glycerol 3-phosphate <=> Glycerone phosphate. sn-Glycerol 3-phosphate + NADP+ <=> Glycerone phosphate + NADPH + H+ (R00844, EC 1.1.1.94). Catalysed by glycerol-3-phosphate dehydrogenase (NAD(P)+): Saro_2784.
sn-Glycerol 3-phosphate <=> Glycerone phosphate. sn-Glycerol 3-phosphate + FAD <=> Glycerone phosphate + FADH2 (R00848, EC 1.1.5.3). Catalysed by glycerol-3-phosphate dehydrogenase: Saro_0085, Saro_2442.
sn-Glycerol 3-phosphate <=> 1-Acyl-sn-glycerol 3-phosphate. Acyl phosphate + sn-Glycerol 3-phosphate <=> 1-Acyl-sn-glycerol 3-phosphate + Orthophosphate (R12241, EC 2.3.1.275). Catalysed by acyl phosphate:glycerol-3-phosphate acyltransferase: Saro_1800.
D-Ribulose 5-phosphate <=> D-Xylulose 5-phosphate (R01529, EC 5.1.3.1). Catalysed by ribulose-phosphate 3-epimerase: Saro_0104.
3-Methoxy-4-hydroxy-5-polyprenylbenzoate <=> 2-Polyprenyl-6-methoxyphenol. 3-Methoxy-4-hydroxy-5-polyprenylbenzoate <=> 2-Polyprenyl-6-methoxyphenol + CO2 (R08772, EC 4.1.1.130). Catalysed by 4-hydroxy-3-methoxy-5-polyprenylbenzoate decarboxylase: Saro_2257.
2-Polyprenyl-6-methoxyphenol <=> 2-Polyprenyl-6-methoxy-1,4-benzoquinone. 2-Polyprenyl-6-methoxyphenol + Oxygen <=> 2-Polyprenyl-6-methoxy-1,4-benzoquinone + H2O (R08773, EC 1.14.13.-). Catalysed by 2-octaprenyl-6-methoxyphenol hydroxylase: Saro_2789.
2-Polyprenyl-6-methoxy-1,4-benzoquinone <=> 2-Polyprenyl-3-methyl-6-methoxy-1,4-benzoquinone. 2-Polyprenyl-6-methoxy-1,4-benzoquinone + S-Adenosyl-L-methionine <=> 2-Polyprenyl-3-methyl-6-methoxy-1,4-benzoquinone + S-Adenosyl-L-homocysteine (R08774). Catalysed by demethylmenaquinone methyltransferase / 2-methoxy-6-polyprenyl-1,4-benzoquinol methylase: Saro_0595.
2-Polyprenyl-3-methyl-6-methoxy-1,4-benzoquinone <=> 2-Polyprenyl-3-methyl-5-hydroxy-6-methoxy-1,4-benzoquinone. 2-Polyprenyl-3-methyl-6-methoxy-1,4-benzoquinone + Reduced acceptor + Oxygen <=> 2-Polyprenyl-3-methyl-5-hydroxy-6-methoxy-1,4-benzoquinone + Acceptor + H2O (R08775, EC 1.14.13.-). Catalysed by 3-demethoxyubiquinol 3-hydroxylase: Saro_0053.
D-Fructose 1,6-bisphosphate <=> Glycerone phosphate + D-Glyceraldehyde 3-phosphate (R01068, EC 4.1.2.13). Catalysed by fructose-bisphosphate aldolase, class I: Saro_1964.
D-Glyceraldehyde 3-phosphate <=> Glycerone phosphate (R01015, EC 5.3.1.1). Catalysed by triosephosphate isomerase (TIM): Saro_2019.
D-Glyceraldehyde 3-phosphate <=> 3-Phospho-D-glyceroyl phosphate. D-Glyceraldehyde 3-phosphate + Orthophosphate + NAD+ <=> 3-Phospho-D-glyceroyl phosphate + NADH + H+ (R01061, EC 1.2.1.12). Catalysed by glyceraldehyde 3-phosphate dehydrogenase (phosphorylating): Saro_1967.
D-Glyceraldehyde 3-phosphate + D-Fructose 6-phosphate <=> D-Erythrose 4-phosphate + D-Xylulose 5-phosphate. D-Fructose 6-phosphate + D-Glyceraldehyde 3-phosphate <=> D-Erythrose 4-phosphate + D-Xylulose 5-phosphate (R01067, EC 2.2.1.1). Catalysed by transketolase: Saro_1968.
D-Glyceraldehyde 3-phosphate + Sedoheptulose 7-phosphate <=> D-Xylulose 5-phosphate + D-Ribose 5-phosphate. Sedoheptulose 7-phosphate + D-Glyceraldehyde 3-phosphate <=> D-Ribose 5-phosphate + D-Xylulose 5-phosphate (R01641, EC 2.2.1.1). Catalysed by transketolase: Saro_1968.
D-Ribose 5-phosphate <=> 5-Phospho-alpha-D-ribose 1-diphosphate. ATP + D-Ribose 5-phosphate <=> AMP + 5-Phospho-alpha-D-ribose 1-diphosphate (R01049, EC 2.7.6.1). Catalysed by ribose-phosphate pyrophosphokinase: Saro_0971, Saro_3582.
D-Ribose 5-phosphate <=> D-Ribulose 5-phosphate (R01056, EC 5.3.1.6). Catalysed by ribose 5-phosphate isomerase B: Saro_2239.
D-Glyceraldehyde 3-phosphate + Sedoheptulose 7-phosphate <=> D-Erythrose 4-phosphate + D-Fructose 6-phosphate. Sedoheptulose 7-phosphate + D-Glyceraldehyde 3-phosphate <=> D-Erythrose 4-phosphate + D-Fructose 6-phosphate (R08575, EC 2.2.1.2). Catalysed by transaldolase: Saro_2390.
D-Fructose 6-phosphate <=> D-Fructose 1,6-bisphosphate. D-Fructose 1,6-bisphosphate + H2O <=> D-Fructose 6-phosphate + Orthophosphate (R00762, EC 3.1.3.11). Catalysed by fructose-1,6-bisphosphatase II / sedoheptulose-1,7-bisphosphatase: Saro_0021.
2-Oxoadipate <=> Glutaryl-CoA. 2-Oxoadipate + CoA + NAD+ <=> Glutaryl-CoA + CO2 + NADH + H+ (R01933, EC 1.2.1.-). Catalysed by dihydrolipoyl dehydrogenase: Saro_1178, Saro_1945; 2-oxoglutarate dehydrogenase E2 component (dihydrolipoamide succinyltransferase): Saro_1179, Saro_3743.
Glutaryl-CoA <=> Crotonoyl-CoA. Glutaryl-CoA + Electron-transferring flavoprotein <=> Crotonoyl-CoA + Reduced electron-transferring flavoprotein + CO2 (R02488, EC 1.3.8.6). Catalysed by glutaryl-CoA dehydrogenase: Saro_3419.
Indole <=> L-Tryptophan. L-Serine + Indole <=> L-Tryptophan + H2O (R00674, EC 4.2.1.20). Catalysed by tryptophan synthase alpha chain: Saro_1301; tryptophan synthase beta chain: Saro_1302.
Urea <=> Urea-1-carboxylate. ATP + Urea + HCO3- <=> ADP + Orthophosphate + Urea-1-carboxylate (R00774, EC 6.3.4.6). Catalysed by urea/guanidine carboxylase: Saro_0606.
Urea-1-carboxylate <=> CO2. Urea-1-carboxylate + H2O <=> 2 CO2 + 2 Ammonia (R00005, EC 3.5.1.54). Catalysed by allophanate hydrolase: Saro_0605.
Agmatine <=> N-Carbamoylputrescine. Agmatine + H2O <=> N-Carbamoylputrescine + Ammonia (R01416, EC 3.5.3.12). Catalysed by agmatine deiminase: Saro_3153.
Agmatine <=> N1-[(S)-3-amino-3-carboxypropyl]agmatine. N1-[(S)-3-amino-3-carboxypropyl]agmatine + NADP+ + H2O <=> Agmatine + L-Aspartate 4-semialdehyde + NADPH + H+ (R13291, EC 1.5.1.55). Catalysed by carboxyaminopropylagmatine dehydrogenase: Saro_1790.
N1-[(S)-3-amino-3-carboxypropyl]agmatine <=> N1-(3-Aminopropyl)agmatine. N1-[(S)-3-amino-3-carboxypropyl]agmatine <=> N1-(3-Aminopropyl)agmatine + CO2 (R13284, EC 4.1.1.127). Catalysed by carboxyaminopropylagmatine decarboxylase: Saro_1792.
Propanoyl-CoA <=> (S)-Methylmalonyl-CoA. ATP + Propanoyl-CoA + HCO3- <=> ADP + Orthophosphate + (S)-Methylmalonyl-CoA (R01859, EC 6.4.1.3). Catalysed by propionyl-CoA carboxylase alpha subunit: Saro_0815; propionyl-CoA carboxylase beta subunit: Saro_0808.
Prephenate <=> 3-(4-Hydroxyphenyl)pyruvate. Prephenate + NAD+ <=> 3-(4-Hydroxyphenyl)pyruvate + CO2 + NADH + H+ (R01728, EC 1.3.1.12). Catalysed by cyclohexadieny/prephenate dehydrogenase: Saro_0696.
Isocitrate <=> Oxalosuccinate. Isocitrate + NADP+ <=> Oxalosuccinate + NADPH + H+ (R01899, EC 1.1.1.42). Catalysed by isocitrate dehydrogenase: Saro_1282.
Oxalosuccinate <=> 2-Oxoglutarate. Oxalosuccinate <=> 2-Oxoglutarate + CO2 (R00268, EC 1.1.1.42). Catalysed by isocitrate dehydrogenase: Saro_1282.
(S)-Malate <=> Fumarate. (S)-Malate <=> Fumarate + H2O (R01082, EC 4.2.1.2). Catalysed by fumarate hydratase, class I: Saro_0188; fumarate hydratase, class II: Saro_1696.
D-Glucose 1-phosphate <=> alpha-D-Glucose 6-phosphate (R00959, EC 5.4.2.2). Catalysed by phosphoglucomutase: Saro_1655.
alpha-D-Glucose 6-phosphate <=> beta-D-Glucose 6-phosphate (R02739, EC 5.3.1.9). Catalysed by glucose-6-phosphate isomerase: Saro_1809.
beta-D-Glucose 6-phosphate <=> D-Glucono-1,5-lactone 6-phosphate. beta-D-Glucose 6-phosphate + NADP+ <=> D-Glucono-1,5-lactone 6-phosphate + NADPH + H+ (R02736, EC 1.1.1.363, 1.1.1.49). Catalysed by glucose-6-phosphate 1-dehydrogenase: Saro_1893.
D-Glucono-1,5-lactone 6-phosphate <=> 6-Phospho-D-gluconate. D-Glucono-1,5-lactone 6-phosphate + H2O <=> 6-Phospho-D-gluconate (R02035, EC 3.1.1.31). Catalysed by 6-phosphogluconolactonase: Saro_1894; 6-phosphogluconolactonase: Saro_3443.
beta-D-Glucose 6-phosphate <=> D-Glucono-1,5-lactone 6-phosphate. beta-D-Glucose 6-phosphate + NAD+ <=> D-Glucono-1,5-lactone 6-phosphate + NADH + H+ (R10907, EC 1.1.1.363). Catalysed by glucose-6-phosphate 1-dehydrogenase: Saro_1893.
alpha-D-Glucose 6-phosphate <=> beta-D-Fructose 6-phosphate (R02740, EC 5.3.1.9). Catalysed by glucose-6-phosphate isomerase: Saro_1809.
alpha-D-Glucose 6-phosphate <=> D-Fructose 6-phosphate (R13199, EC 5.3.1.9). Catalysed by glucose-6-phosphate isomerase: Saro_1809.
D-Glucose 1-phosphate <=> D-Glucose 6-phosphate (R08639, EC 5.4.2.2). Catalysed by phosphoglucomutase: Saro_1655.
D-Glucose 6-phosphate <=> D-Glucose. ATP + D-Glucose <=> ADP + D-Glucose 6-phosphate (R00299, EC 2.7.1.2). Catalysed by glucokinase: Saro_1896.
D-Glucose 6-phosphate <=> D-Fructose 6-phosphate (R00771, EC 5.3.1.9). Catalysed by glucose-6-phosphate isomerase: Saro_1809.
D-Glucose 6-phosphate <=> 1D-myo-Inositol 3-phosphate (R07324, EC 5.5.1.4). Catalysed by myo-inositol-1-phosphate synthase: Saro_0101.
1D-myo-Inositol 3-phosphate <=> myo-Inositol. 1D-myo-Inositol 3-phosphate + H2O <=> myo-Inositol + Orthophosphate (R01187, EC 3.1.3.25). Catalysed by myo-inositol-1(or 4)-monophosphatase: Saro_1957, Saro_3171.
Starch <=> D-Glucose 1-phosphate. Starch + Orthophosphate <=> Amylose + D-Glucose 1-phosphate (R02111, EC 2.4.1.1). Catalysed by glycogen phosphorylase: Saro_1659.
L-Homoserine <=> O-Succinyl-L-homoserine. Succinyl-CoA + L-Homoserine <=> CoA + O-Succinyl-L-homoserine (R01777, EC 2.3.1.46). Catalysed by homoserine O-succinyltransferase/O-acetyltransferase: Saro_0684.
Succinate <=> Succinyl-CoA. ATP + Succinate + CoA <=> ADP + Orthophosphate + Succinyl-CoA (R00405, EC 6.2.1.5). Catalysed by succinyl-CoA synthetase alpha subunit: Saro_1181; succinyl-CoA synthetase beta subunit: Saro_3170.
Succinate <=> Fumarate. Quinone + Succinate <=> Hydroquinone + Fumarate (R02164, EC 1.3.5.1). Catalysed by succinate dehydrogenase flavoprotein subunit: Saro_1746; succinate dehydrogenase iron-sulfur subunit: Saro_2322; succinate dehydrogenase cytochrome b subunit: Saro_1744; succinate dehydrogenase membrane anchor subunit: Saro_1745.
L-Threonine <=> Glycine. L-Threonine <=> Glycine + Acetaldehyde (R00751, EC 4.1.2.48). Catalysed by threonine aldolase: Saro_3267.
L-Threonine <=> 2-Oxobutanoate. L-Threonine <=> 2-Oxobutanoate + Ammonia (R00996, EC 4.3.1.19). Catalysed by threonine dehydratase: Saro_1100.
(+)-Linalool <=> (6E)-8-Hydroxylinalool. (+)-Linalool + [Reduced NADPH---hemoprotein reductase] + Oxygen <=> (6E)-8-Hydroxylinalool + [Oxidized NADPH---hemoprotein reductase] + H2O (R09922, EC 1.14.14.84). Catalysed by linalool 8-monooxygenase: Saro_0759.
(6E)-8-Hydroxylinalool <=> (6E)-8-Oxolinalool. (6E)-8-Hydroxylinalool + [Reduced NADPH---hemoprotein reductase] + Oxygen <=> (6E)-8-Oxolinalool + [Oxidized NADPH---hemoprotein reductase] + 2 H2O (R09924, EC 1.14.14.84). Catalysed by linalool 8-monooxygenase: Saro_0759.
(-)-Linalool <=> (6E)-8-Hydroxylinalool. (-)-Linalool + [Reduced NADPH---hemoprotein reductase] + Oxygen <=> (6E)-8-Hydroxylinalool + [Oxidized NADPH---hemoprotein reductase] + H2O (R09923, EC 1.14.14.84). Catalysed by linalool 8-monooxygenase: Saro_0759.
beta-Citronellol <=> (R)-(+)-Citronellal. beta-Citronellol + NAD+ <=> (R)-(+)-Citronellal + NADH + H+ (R10125, EC 1.1.1.-). Catalysed by citronellol/citronellal dehydrogenase: Saro_3600.
Links Echinenone and 3'-Hydroxyechinenone. Echinenone + 2 Reduced ferredoxin + H+ + Oxygen <=> 3'-Hydroxyechinenone + 2 Oxidized ferredoxin + H2O (R07561, EC 1.14.15.24). Catalysed by beta-carotene 3-hydroxylase: Saro_1168.
Links 3'-Hydroxyechinenone and Adonixanthin. 3'-Hydroxyechinenone + 2 Reduced ferredoxin + H+ + Oxygen <=> Adonixanthin + 2 Oxidized ferredoxin + H2O (R07569, EC 1.14.15.24). Catalysed by beta-carotene 3-hydroxylase: Saro_1168.
Echinenone <=> 3-Hydroxyechinenone. Echinenone + 2 Reduced ferredoxin + H+ + Oxygen <=> 3-Hydroxyechinenone + 2 Oxidized ferredoxin + H2O (R07562, EC 1.14.15.24). Catalysed by beta-carotene 3-hydroxylase: Saro_1168.
3-Hydroxyechinenone <=> Adonixanthin. 3-Hydroxyechinenone + 2 Reduced ferredoxin + H+ + Oxygen <=> Adonixanthin + 2 Oxidized ferredoxin + H2O (R07570, EC 1.14.15.24). Catalysed by beta-carotene 3-hydroxylase: Saro_1168.
Penicillin <=> Penicilloic acid. Penicillin + H2O <=> Penicilloic acid (R06363, EC 3.5.2.6). Catalysed by beta-lactamase class A: Saro_0280, Saro_0385.
Fe-coproporphyrin III <=> Coproporphyrin III. Fe-coproporphyrin III + 2 H+ <=> Coproporphyrin III + Fe2+ (R11329, EC 4.99.1.9). Catalysed by protoporphyrin/coproporphyrin ferrochelatase: Saro_3336.
Aminofructose 6-phosphate <=> Iminoerythrose 4-phosphate. Aminofructose 6-phosphate + D-Ribose 5-phosphate <=> Iminoerythrose 4-phosphate + Sedoheptulose 7-phosphate (R06590, EC 2.2.1.1). Catalysed by transketolase: Saro_1968.
AMP <=> ADP. ATP + AMP <=> 2 ADP (R00127, EC 2.7.4.3). Catalysed by adenylate kinase: Saro_1270.
IMP <=> 1-(5'-Phosphoribosyl)-5-formamido-4-imidazolecarboxamide. IMP + H2O <=> 1-(5'-Phosphoribosyl)-5-formamido-4-imidazolecarboxamide (R01127, EC 3.5.4.10). Catalysed by phosphoribosylaminoimidazolecarboxamide formyltransferase / IMP cyclohydrolase: Saro_0106.
IMP <=> Xanthosine 5'-phosphate. IMP + NAD+ + H2O <=> Xanthosine 5'-phosphate + NADH + H+ (R01130, EC 1.1.1.205). Catalysed by IMP dehydrogenase: Saro_1752.
Xanthosine 5'-phosphate <=> Xanthosine. Xanthosine 5'-phosphate + H2O <=> Xanthosine + Orthophosphate (R02719, EC 3.1.3.5). Catalysed by 5'-nucleotidase: Saro_0559.
L-Asparagine <=> L-Aspartate. L-Asparagine + H2O <=> L-Aspartate + Ammonia (R00485, EC 3.5.1.1). Catalysed by L-asparaginase: Saro_0548.
Sulfate <=> Adenylyl sulfate. ATP + Sulfate <=> Diphosphate + Adenylyl sulfate (R00529, EC 2.7.7.4). Catalysed by bifunctional enzyme CysN/CysC: Saro_3253; sulfate adenylyltransferase subunit 2: Saro_3252.
L-Asparagine <=> L-Aspartate. ATP + L-Aspartate + L-Glutamine + H2O <=> AMP + Diphosphate + L-Asparagine + L-Glutamate (R00578, EC 6.3.5.4). Catalysed by asparagine synthase (glutamine-hydrolysing): Saro_2327, Saro_3241.
Ethanol <=> Acetaldehyde. Ethanol + NAD+ <=> Acetaldehyde + NADH + H+ (R00754, EC 1.1.1.1). Catalysed by S-(hydroxymethyl)glutathione dehydrogenase / alcohol dehydrogenase: Saro_0874, Saro_0995, Saro_3679; alcohol dehydrogenase, propanol-preferring: Saro_3463.
5-Phosphoribosylamine <=> 5-Phospho-alpha-D-ribose 1-diphosphate. 5-Phosphoribosylamine + Diphosphate + L-Glutamate <=> L-Glutamine + 5-Phospho-alpha-D-ribose 1-diphosphate + H2O (R01072, EC 2.4.2.14). Catalysed by amidophosphoribosyltransferase: Saro_1763.
L-Leucine <=> 4-Methyl-2-oxopentanoate. L-Leucine + 2-Oxoglutarate <=> 4-Methyl-2-oxopentanoate + L-Glutamate (R01090, EC 2.6.1.42). Catalysed by branched-chain amino acid aminotransferase: Saro_2671.
Butanoyl-CoA <=> Crotonoyl-CoA. Butanoyl-CoA + FAD <=> FADH2 + Crotonoyl-CoA (R01175, EC 1.3.8.7). Catalysed by acyl-CoA dehydrogenase: Saro_0282, Saro_0996, Saro_1221, Saro_1705, Saro_2511, Saro_3625.
alpha-D-Glucose <=> beta-D-Glucose (R01602, EC 5.1.3.3). Catalysed by aldose 1-epimerase: Saro_0819.
beta-D-Glucose <=> beta-D-Glucose 6-phosphate. ATP + beta-D-Glucose <=> ADP + beta-D-Glucose 6-phosphate (R01600, EC 2.7.1.2). Catalysed by glucokinase: Saro_1896.
Apo-[acyl-carrier protein] <=> Acyl-carrier protein. CoA + Apo-[acyl-carrier protein] <=> Adenosine 3',5'-bisphosphate + Acyl-carrier protein (R01625, EC 2.7.8.7). Catalysed by holo-[acyl-carrier protein] synthase: Saro_0910.
alpha-D-Glucose <=> alpha-D-Glucose 6-phosphate. ATP + alpha-D-Glucose <=> ADP + alpha-D-Glucose 6-phosphate (R01786, EC 2.7.1.2). Catalysed by glucokinase: Saro_1896.
N-Acetylornithine <=> N-Acetyl-L-glutamate 5-semialdehyde. N-Acetylornithine + 2-Oxoglutarate <=> N-Acetyl-L-glutamate 5-semialdehyde + L-Glutamate (R02283, EC 2.6.1.11). Catalysed by acetylornithine/N-succinyldiaminopimelate aminotransferase: Saro_3141.
Prunasin <=> Mandelonitrile. Prunasin + H2O <=> Mandelonitrile + D-Glucose (R02558, EC 3.2.1.21). Catalysed by beta-glucosidase: Saro_1611, Saro_1719, Saro_1729, Saro_2419; beta-glucosidase: Saro_0542, Saro_0789.
(R,R)-Butane-2,3-diol <=> (R)-Acetoin. (R,R)-Butane-2,3-diol + NAD+ <=> (R)-Acetoin + NADH + H+ (R02946, EC 1.1.1.4). Catalysed by (R,R)-butanediol dehydrogenase / meso-butanediol dehydrogenase / diacetyl reductase: Saro_1874, Saro_3723.
Prunasin <=> Amygdalin. Prunasin + D-Glucose <=> Amygdalin + H2O (R02985, EC 3.2.1.21). Catalysed by beta-glucosidase: Saro_1611, Saro_1719, Saro_1729, Saro_2419; beta-glucosidase: Saro_0542, Saro_0789.
(S)-3-Hydroxybutanoyl-CoA <=> Crotonoyl-CoA. (S)-3-Hydroxybutanoyl-CoA <=> Crotonoyl-CoA + H2O (R03026, EC 4.2.1.17). Catalysed by enoyl-CoA hydratase: Saro_0860.
(S)-2-Methylbutanoyl-CoA <=> 2-Methylbut-2-enoyl-CoA. (S)-2-Methylbutanoyl-CoA + Acceptor <=> 2-Methylbut-2-enoyl-CoA + Reduced acceptor (R03172, EC 1.3.8.7). Catalysed by acyl-CoA dehydrogenase: Saro_0282, Saro_0996, Saro_1221, Saro_1705, Saro_2511, Saro_3625.
Links (S)-2-Methylbutanoyl-CoA and CoA. (S)-2-Methylbutanoyl-CoA + Enzyme N6-(dihydrolipoyl)lysine <=> CoA + [Dihydrolipoyllysine-residue (2-methylpropanoyl)transferase] S-(2-methylbutanoyl)dihydrolipoyllysine (R03174, EC 2.3.1.168). Catalysed by 2-oxoisovalerate dehydrogenase E2 component (dihydrolipoyl transacylase): Saro_1974.
(S,S)-Butane-2,3-diol <=> (S)-Acetoin. (S,S)-Butane-2,3-diol + NAD+ <=> (S)-Acetoin + NADH + H+ (R03707, EC 1.1.1.76). Catalysed by meso-butanediol dehydrogenase / (S,S)-butanediol dehydrogenase / diacetyl reductase: Saro_3607, Saro_3738, Saro_3772.
5-Phosphoribosylamine <=> 5'-Phosphoribosylglycinamide. ATP + 5-Phosphoribosylamine + Glycine <=> ADP + Orthophosphate + 5'-Phosphoribosylglycinamide (R04144, EC 6.3.4.13). Catalysed by phosphoribosylamine---glycine ligase: Saro_0172.
5'-Phosphoribosylglycinamide <=> 5'-Phosphoribosyl-N-formylglycinamide. 10-Formyltetrahydrofolate + 5'-Phosphoribosylglycinamide <=> Tetrahydrofolate + 5'-Phosphoribosyl-N-formylglycinamide (R04325, EC 2.1.2.2). Catalysed by phosphoribosylglycinamide formyltransferase 1: Saro_0898.
5'-Phosphoribosyl-N-formylglycinamide <=> 2-(Formamido)-N1-(5'-phosphoribosyl)acetamidine. ATP + 5'-Phosphoribosyl-N-formylglycinamide + L-Glutamine + H2O <=> ADP + Orthophosphate + 2-(Formamido)-N1-(5'-phosphoribosyl)acetamidine + L-Glutamate (R04463, EC 6.3.5.3). Catalysed by phosphoribosylformylglycinamidine synthase subunit PurS: Saro_1033; phosphoribosylformylglycinamidine synthase subunit PurQ / glutaminase: Saro_1032; phosphoribosylformylglycinamidine synthase subunit PurL: Saro_2256.
2-(Formamido)-N1-(5'-phosphoribosyl)acetamidine <=> Aminoimidazole ribotide. ATP + 2-(Formamido)-N1-(5'-phosphoribosyl)acetamidine <=> ADP + Orthophosphate + Aminoimidazole ribotide (R04208, EC 6.3.3.1). Catalysed by phosphoribosylformylglycinamidine cyclo-ligase: Saro_0899.
Aminoimidazole ribotide <=> 5-Carboxyamino-1-(5-phospho-D-ribosyl)imidazole. ATP + Aminoimidazole ribotide + HCO3- <=> ADP + Orthophosphate + 5-Carboxyamino-1-(5-phospho-D-ribosyl)imidazole (R07404, EC 6.3.4.18). Catalysed by 5-(carboxyamino)imidazole ribonucleotide synthase: Saro_3263.
5-Carboxyamino-1-(5-phospho-D-ribosyl)imidazole <=> 1-(5-Phospho-D-ribosyl)-5-amino-4-imidazolecarboxylate (R07405, EC 5.4.99.18). Catalysed by 5-(carboxyamino)imidazole ribonucleotide mutase: Saro_3264.
1-(5-Phospho-D-ribosyl)-5-amino-4-imidazolecarboxylate <=> 1-(5'-Phosphoribosyl)-5-amino-4-(N-succinocarboxamide)-imidazole. ATP + 1-(5-Phospho-D-ribosyl)-5-amino-4-imidazolecarboxylate + L-Aspartate <=> ADP + Orthophosphate + 1-(5'-Phosphoribosyl)-5-amino-4-(N-succinocarboxamide)-imidazole (R04591, EC 6.3.2.6). Catalysed by phosphoribosylaminoimidazole-succinocarboxamide synthase: Saro_1041.
1-(5'-Phosphoribosyl)-5-amino-4-(N-succinocarboxamide)-imidazole <=> 1-(5'-Phosphoribosyl)-5-amino-4-imidazolecarboxamide. 1-(5'-Phosphoribosyl)-5-amino-4-(N-succinocarboxamide)-imidazole <=> Fumarate + 1-(5'-Phosphoribosyl)-5-amino-4-imidazolecarboxamide (R04559, EC 4.3.2.2). Catalysed by adenylosuccinate lyase: Saro_1309.
1-(5'-Phosphoribosyl)-5-amino-4-imidazolecarboxamide <=> 1-(5'-Phosphoribosyl)-5-formamido-4-imidazolecarboxamide. 10-Formyltetrahydrofolate + 1-(5'-Phosphoribosyl)-5-amino-4-imidazolecarboxamide <=> Tetrahydrofolate + 1-(5'-Phosphoribosyl)-5-formamido-4-imidazolecarboxamide (R04560, EC 2.1.2.3). Catalysed by phosphoribosylaminoimidazolecarboxamide formyltransferase / IMP cyclohydrolase: Saro_0106.
(2S,3S)-3-Hydroxy-2-methylbutanoyl-CoA <=> 2-Methylbut-2-enoyl-CoA. (2S,3S)-3-Hydroxy-2-methylbutanoyl-CoA <=> 2-Methylbut-2-enoyl-CoA + H2O (R04204, EC 4.2.1.17). Catalysed by enoyl-CoA hydratase: Saro_0860.
2-Octaprenyl-6-methoxy-1,4-benzoquinone <=> 2-Octaprenyl-3-methyl-6-methoxy-1,4-benzoquinone. 2-Octaprenyl-6-methoxy-1,4-benzoquinone + S-Adenosyl-L-methionine <=> 2-Octaprenyl-3-methyl-6-methoxy-1,4-benzoquinone + S-Adenosyl-L-homocysteine (R04990). Catalysed by demethylmenaquinone methyltransferase / 2-methoxy-6-polyprenyl-1,4-benzoquinol methylase: Saro_0595.
2-Octaprenyl-3-methyl-5-hydroxy-6-methoxy-1,4-benzoquinone <=> Ubiquinone-8. 2-Octaprenyl-3-methyl-5-hydroxy-6-methoxy-1,4-benzoquinone + S-Adenosyl-L-methionine <=> Ubiquinone-8 + S-Adenosyl-L-homocysteine (R05614, EC 2.1.1.64). Catalysed by 2-polyprenyl-6-hydroxyphenyl methylase / 3-demethylubiquinone-9 3-methyltransferase: Saro_3303.
Lathosterol <=> 7-Dehydrocholesterol. Lathosterol + 2 Ferrocytochrome b5 + Oxygen + 2 H+ <=> 7-Dehydrocholesterol + 2 Ferricytochrome b5 + 2 H2O (R07215, EC 1.14.19.20). Catalysed by Delta7-sterol 5-desaturase: Saro_0236.
meso-2,3-Butanediol <=> (S)-Acetoin. meso-2,3-Butanediol + NAD+ <=> (S)-Acetoin + NADH + H+ (R10504, EC 1.1.1.-). Catalysed by (R,R)-butanediol dehydrogenase / meso-butanediol dehydrogenase / diacetyl reductase: Saro_1874, Saro_3723.
meso-2,3-Butanediol <=> (R)-Acetoin. meso-2,3-Butanediol + NAD+ <=> (R)-Acetoin + NADH + H+ (R10505, EC 1.1.1.-). Catalysed by meso-butanediol dehydrogenase / (S,S)-butanediol dehydrogenase / diacetyl reductase: Saro_3607, Saro_3738, Saro_3772.
UDP-glucose <=> D-Glucose 1-phosphate. UTP + D-Glucose 1-phosphate <=> Diphosphate + UDP-glucose (R00289, EC 2.7.7.9). Catalysed by UTP--glucose-1-phosphate uridylyltransferase: Saro_0450.
D-Fructose <=> D-Fructose 6-phosphate. ATP + D-Fructose <=> ADP + D-Fructose 6-phosphate (R00760, EC 2.7.1.4). Catalysed by fructokinase: Saro_1885.
Sucrose <=> D-Fructose. Sucrose + H2O <=> D-Fructose + D-Glucose (R00801, EC 3.2.1.20). Catalysed by alpha-glucosidase: Saro_1891, Saro_1892.
UDP-glucose <=> alpha,alpha'-Trehalose 6-phosphate. UDP-glucose + alpha-D-Glucose 6-phosphate <=> UDP + alpha,alpha'-Trehalose 6-phosphate (R02737, EC 2.4.1.15). Catalysed by trehalose 6-phosphate synthase: Saro_1505.
alpha,alpha'-Trehalose 6-phosphate <=> alpha,alpha-Trehalose. alpha,alpha'-Trehalose 6-phosphate + H2O <=> alpha,alpha-Trehalose + Orthophosphate (R02778, EC 3.1.3.12). Catalysed by trehalose 6-phosphate phosphatase: Saro_1503.
(S)-3-Methyl-2-oxopentanoic acid + Enzyme N6-(lipoyl)lysine <=> [Dihydrolipoyllysine-residue (2-methylpropanoyl)transferase] S-(2-methylbutanoyl)dihydrolipoyllysine + CO2 (R04225, EC 1.2.4.4). Catalysed by 2-oxoisovalerate dehydrogenase E1 component subunit alpha: Saro_1976; 2-oxoisovalerate dehydrogenase E1 component subunit beta: Saro_1975; 2-oxoisovalerate dehydrogenase E1 component: Saro_1045.
Prephytoene diphosphate <=> all-trans-Phytoene + Diphosphate (R07270, EC 2.5.1.32). Catalysed by 15-cis-phytoene synthase: Saro_1814.
Episterol + 2 Ferrocytochrome b5 + Oxygen + 2 H+ <=> 5,7,24(28)-Ergostatrienol + 2 Ferricytochrome b5 + 2 H2O (R07505). Catalysed by Delta7-sterol 5-desaturase: Saro_0236.
Enzyme N6-(dihydrolipoyl)lysine + NAD+ <=> Enzyme N6-(lipoyl)lysine + NADH + H+ (R07618, EC 1.8.1.4). Catalysed by dihydrolipoyl dehydrogenase: Saro_1178, Saro_1945.

Other genes on the map
Saro_2110: pyruvate phosphate dikinase [K01006; EC 2.7.9.1]
Saro_3898: pyruvate phosphate dikinase [K01006; EC 2.7.9.1]
Saro_2367: phosphate:acyl-[acyl carrier protein] acyltransferase [K03621; EC 2.3.1.274]
Saro_3093: Nitrilase/cyanide hydratase and apolipoprotein N-acyltransferase [K12251; EC 3.5.1.53]

This pathway is Biosynthesis of secondary metabolites - Novosphingobium aromaticivorans.
KEGG pathway nar01110

Modules complete in this genome
Valine/isoleucine biosynthesis, pyruvate => valine / 2-oxobutanoate => isoleucine (M00019)
Cysteine biosynthesis, serine => cysteine (M00021)
Shikimate pathway, phosphoenolpyruvate + erythrose-4P => chorismate (M00022)
Tryptophan biosynthesis, chorismate => tryptophan (M00023)
Phenylalanine biosynthesis, chorismate => phenylpyruvate => phenylalanine (M00024)
Histidine biosynthesis, PRPP => histidine (M00026)
Tyrosine biosynthesis, chorismate => arogenate => tyrosine (M00040)
Glyoxylate cycle (M00012)
Threonine biosynthesis, aspartate => homoserine => threonine (M00018)
Lycopene biosynthesis, geranylgeranyl-PP => lycopene (M00097)
Leucine biosynthesis, 2-oxoisovalerate => 2-oxoisocaproate (M00432)
dTDP-L-Rha biosynthesis, Glc-1P => dTDP-L-Rha (M00793)
Zeaxanthin biosynthesis, lycopene => beta-carotene => zeaxanthin (M01045)
